One subsystem of Generated from BioCyc Pathway/Genome Database (SystemsBioinformatics/pub-data), a genome-scale metabolic model of an organism or community that the file does not name: 9 reactions and 15 genes.

1. 1.2.4.4-RXN
   3-methyl-2-oxobutanoate + an [apo BCAA dehydrogenase E2 protein] N6-lipoyl-L-lysine + H+ → an [apo BCAA dehydrogenase E2 protein] N6-S-[2-methylpropanoyl]dihydrolipoyl-L-lysine + CO2  (CCO-CYTOSOL)
   Note: BIOCYC: 1.2.4.4-RXN

2. 2.6.1.22-RXN
   2-oxoglutarate + (S)-3-amino-2-methylpropanoate ⇌ (S)-methylmalonate-semialdehyde + L-glutamate  (CCO-CYTOSOL)
   Note: BIOCYC: 2.6.1.22-RXN

3. RXN-11213, EC 1.2.1.27
   (S)-methylmalonate-semialdehyde + NAD+ + coenzyme A + H2O → NADH + propanoyl-CoA + hydrogencarbonate + H+  (CCO-CYTOSOL)
   Note: BIOCYC: RXN-11213

4. 1.2.1.25-RXN
   3-methyl-2-oxobutanoate + NAD+ + coenzyme A → CO2 + NADH + isobutanoyl-CoA  (CCO-CYTOSOL)
   Note: BIOCYC: 1.2.1.25-RXN

5. 2.3.1.168-RXN
   an [apo BCAA dehydrogenase E2 protein] N6-dihydrolipoyl-L-lysine + isobutanoyl-CoA → an [apo BCAA dehydrogenase E2 protein] N6-S-[2-methylpropanoyl]dihydrolipoyl-L-lysine + coenzyme A  (CCO-CYTOSOL)
   Note: BIOCYC: 2.3.1.168-RXN

6. 2-Methylpropanoyl-CoA:(acceptor) 2,3-oxidoreductase, EC 1.3.8.-
   FAD + isobutanoyl-CoA + H+ → methylacrylyl-CoA + FADH2  (CCO-CYTOSOL)
   Note: BIOCYC: MEPROPCOA-FAD-RXN

7. Enoyl hydrase, EC 4.2.1.17
   methylacrylyl-CoA + H2O → (S)-3-hydroxy-isobutanoyl-CoA  (CCO-CYTOSOL)
   Genes: (BP0029) or (BP0145) or (BP0309) or (BP0417) or (BP0635) or (BP0669) or (BP1702) or (BP1782) or (BP1808) or (BP2550) or (BP2677) or (BP3198) or (BP3277) or (BP3304)
   Note: BIOCYC: METHYLACYLYLCOA-HYDROXY-RXN

8. 3-HYDROXYISOBUTYRYL-COA-HYDROLASE-RXN, EC 3.1.2.4
   (S)-3-hydroxy-isobutanoyl-CoA + H2O → (S)-3-hydroxy-isobutanoate + coenzyme A + H+  (CCO-CYTOSOL)
   Note: BIOCYC: 3-HYDROXYISOBUTYRYL-COA-HYDROLASE-RXN

9. 3-HYDROXYISOBUTYRATE-DEHYDROGENASE-RXN, EC 1.1.1.31
   (S)-3-hydroxy-isobutanoate + NAD+ → (S)-methylmalonate-semialdehyde + NADH + H+  (CCO-CYTOSOL)
   Genes: BP1447
   Note: BIOCYC: 3-HYDROXYISOBUTYRATE-DEHYDROGENASE-RXN

Subsystem: L-valine degradation I